Model Exported from COBRA Toolbox (emilpaulitz/PCM): Riboflavin metabolism
Organism: an organism or community that the file does not name
16 reactions and 5 genes.

reaction | equation | compartment | EC | gene rule | PMID
R09520_REV: FADH2:NADP+ oxidoreductase (reversible) | Nicotinamide adenine dinucleotide phosphate + FADH2 + 0.448082 prot_standard -> Nicotinamide adenine dinucleotide phosphate - reduced + FAD; Flavin adenine dinucleotide + H+, proton | chloroplast | 1.5.1.30, 1.5.1.45 | - | -
R00160: FAD nucleotidohydrolase; 3.6.1.18 | H2O, water + FAD; Flavin adenine dinucleotide + 3.06131e-06 prot_G00510 -> Adenosine 5-monophosphate + FMN; Riboflavin-5-phosphate + 2 H+, proton | chloroplast | 3.6.1.18 | ATJea_2G41040 | -
R00161: FAD synthase; 2.7.7.2 | Adenosine 5-triphosphate + FMN; Riboflavin-5-phosphate + H+, proton + 0.448082 prot_standard -> Diphosphate, Pyrophosphate + FAD; Flavin adenine dinucleotide | chloroplast | 2.7.7.2 | - | -
R09520: FADH2:NADP+ oxidoreductase | Nicotinamide adenine dinucleotide phosphate - reduced + FAD; Flavin adenine dinucleotide + H+, proton + 0.448082 prot_standard -> Nicotinamide adenine dinucleotide phosphate + FADH2 | chloroplast | 1.5.1.30, 1.5.1.45 | - | -
R00425_REV: GTP 7,8-8,9-dihydrolase (diphosphate-forming) (reversible) | 2 Orthophosphate + Formate + H+, proton + 2,5-Diamino-6-(5-phospho-D-ribosylamino)pyrimidin-4(3H)-one + 0.0316512 prot_G01440 -> 4 H2O, water + Guanosine triphosphate | chloroplast | 3.5.4.25 | ATJea_5G62970 | -
R00425: GTP 7,8-8,9-dihydrolase (diphosphate-forming) | 4 H2O, water + Guanosine triphosphate + 0.0316512 prot_G01440 -> 2 Orthophosphate + Formate + H+, proton + 2,5-Diamino-6-(5-phospho-D-ribosylamino)pyrimidin-4(3H)-one | chloroplast | 3.5.4.25 | ATJea_5G62970 | -
R00549: riboflavin kinase; 2.7.1.26 | Adenosine 5-triphosphate + H+, proton + Riboflavin + 0.448082 prot_standard -> Adenosine 5-diphosphate + FMN; Riboflavin-5-phosphate | chloroplast | 2.7.1.26 | - | -
R03458: aminodioxyphosphoribosylaminopyrimidine reductase; 1.1.1.193 | Nicotinamide adenine dinucleotide phosphate - reduced + H+, proton + 5-Amino-6-(5'-phosphoribosylamino)uracil + 1.5756 prot_G01154 -> Nicotinamide adenine dinucleotide phosphate + 5-Amino-6-(5'-phospho-D-ribitylamino)uracil | chloroplast | 1.1.1.193 | ATJea_4G27740 | -
R07280: 5-amino-6-(5-phospho-D-ribitylamino)uracil phosphohydrolase | H2O, water + 5-Amino-6-(5'-phospho-D-ribitylamino)uracil + 3.52163 prot_G01126 -> Orthophosphate + 2 H+, proton + 5-Amino-6-(1-D-ribitylamino)uracil | chloroplast | 3.1.3.104 | ATJea_4G18550 | -
R03459: diaminohydroxyphosphoribosylaminopyrimidine deaminase; 3.5.4.26 | H2O, water + H+, proton + 2,5-Diamino-6-(5-phospho-D-ribosylamino)pyrimidin-4(3H)-one + 2.26383 prot_G01154 -> 5-Amino-6-(5'-phosphoribosylamino)uracil + Ammonia | chloroplast | 3.5.4.26 | ATJea_4G27740 | -
R04457_REV: lumazine synthase; 2.5.1.78 (reversible) | 2 H2O, water + Orthophosphate + 2 H+, proton + 6,7-Dimethyl-8-(D-ribityl)lumazine + 0.448082 prot_standard -> 5-Amino-6-(1-D-ribitylamino)uracil + L-3,4-Dihydroxybutan-2-one 4-phosphate | chloroplast | 2.5.1.78 | - | -
R04457: lumazine synthase; 2.5.1.78 | 5-Amino-6-(1-D-ribitylamino)uracil + L-3,4-Dihydroxybutan-2-one 4-phosphate + 0.448082 prot_standard -> 2 H2O, water + Orthophosphate + 2 H+, proton + 6,7-Dimethyl-8-(D-ribityl)lumazine | chloroplast | 2.5.1.78 | - | -
R07280_REV: 5-amino-6-(5-phospho-D-ribitylamino)uracil phosphohydrolase (reversible) | Orthophosphate + 2 H+, proton + 5-Amino-6-(1-D-ribitylamino)uracil + 3.52163 prot_G01126 -> H2O, water + 5-Amino-6-(5'-phospho-D-ribitylamino)uracil | chloroplast | 3.1.3.104 | ATJea_4G18550 | -
R07281: D-ribulose 5-phosphate formate-lyase (L-3,4-dihydroxybutan-2-one 4-phosphate-forming) | H+, proton + Ribulose 5-phosphate + 1.95333 prot_G01440 -> Formate + L-3,4-Dihydroxybutan-2-one 4-phosphate | chloroplast | 4.1.99.12 | ATJea_5G62970 | -
R00066: riboflavin synthase; 2.5.1.9 | 2 6,7-Dimethyl-8-(D-ribityl)lumazine + 249.053 prot_G00472 -> Riboflavin + 5-Amino-6-(1-D-ribitylamino)uracil | chloroplast | 2.5.1.9 | ATJea_2G20520 | -
Tr_riboflav: riboflavin transporter | Riboflavin [chloroplast] -> Riboflavin [cytosol] | several | - | - | -